Path2Models BMID000000141120: Novobiocin biosynthesis
Organism: Roseobacter litoralis (strain ATCC 49566 / DSM 6996 / JCM 21268 / NBRC 15278 / OCh 149)
2 reactions and 6 genes.
The model assigns no subsystems; reactions are grouped by the KEGG pathway of their KEGG reaction, so a group may be only a fragment of its pathway. Arrows are two-way because the pipeline did not curate directions.

1. L-tyrosine:2-oxoglutarate aminotransferase, EC 2.6.1.1, 2.6.1.5, 2.6.1.57, 2.6.1.9
   2-oxoglutarate + L-tyrosine zwitterion <=> 3-(4-hydroxyphenyl)pyruvate + L-glutamate  (intracellular)
   Genes: RLO149_c005390 or RLO149_c027470 or RLO149_c029680 or RLO149_c001460

2. Prephenate:NAD+ oxidoreductase(decarboxylating), EC 1.3.1.12, 1.3.1.43, 1.3.1.52
   prephenate + NAD(+) <=> NADH(2-) + CO(2) + 3-(4-hydroxyphenyl)pyruvate  (intracellular)
   Genes: RLO149_c027460 or MetaCyc_GJEH_2730_MONOMER